Tryptophan metabolism in Staphylococcus aureus M0927
Subsystem of AGORA2 Staphylococcus aureus M0927, a genome-scale metabolic model of Staphylococcus aureus M0927, version 2.01. It holds 9 reactions and 14 genes.

- 2 Acetyl-CoA <=> Acetoacetyl-CoA + CoA in the cytosol. Acetyl Coenzyme A C-Acetyltransferase (EC 2.3.1.9), encoded by (B470_RS10185 or B470_RS04975 or B470_RS05570) or (B470_RS05570 or B470_RS10185).
- chorismate + L-glutamine => anthranilate + L-glutamate + H+ + Pyruvate in the cytosol. anthranilate synthase (EC 4.1.3.27), encoded by 1213734.3.1245_1.peg or 1213734.3.1246_2.peg.
- anthranilate + 5-Phospho-alpha-D-ribose 1-diphosphate => Diphosphate + N-(5-Phospho-D-ribosyl)anthranilate in the cytosol. anthranilate phosphoribosyltransferase (EC 2.4.2.18), encoded by 1213734.3.1247_5.peg.
- N-(5-Phospho-D-ribosyl)anthranilate <=> 1-(2-Carboxyphenylamino)-1-deoxy-D-ribulose 5-phosphate in the cytosol. phosphoribosylanthranilate isomerase (EC 5.3.1.24), encoded by 1213734.3.1249_6.peg.
- 1-(2-Carboxyphenylamino)-1-deoxy-D-ribulose 5-phosphate + H+ => C-(3-Indolyl)-glycerol 3-phosphate + CO2 + H2O in the cytosol. indole-3-glycerol-phosphate synthase (EC 4.1.1.48), encoded by 1213734.3.1248_9.peg.
- C-(3-Indolyl)-glycerol 3-phosphate + L-serine => Glyceraldehyde 3-phosphate + H2O + L-tryptophan in the cytosol. tryptophan synthase (indoleglycerol phosphate) (EC 4.2.1.20), encoded by 1213734.3.1250_11.peg or 1213734.3.1251_10.peg.
- C-(3-Indolyl)-glycerol 3-phosphate <=> Glyceraldehyde 3-phosphate + Indole in the cytosol. (1S,2R)-1-C-(indol-3-yl)glycerol 3-phosphate (EC 4.2.1.20), encoded by B470_RS13915 and B470_RS13910.
- Indole + L-serine => H2O + L-tryptophan in the cytosol. tryptophan synthase (indole) (EC 4.2.1.122, 4.2.1.20), encoded by B470_RS13915 and B470_RS13910.
- chorismate + Ammonium => anthranilate + H2O + H+ + Pyruvate in the cytosol. anthranilate synthase 2 (EC 4.1.3.27), encoded by B470_RS13890 and B470_RS13885.